One subsystem of bin_41 (hariszaf/microbetag), a genome-scale metabolic model of an organism or community that the file does not name: 7 reactions and 10 genes.
The model file names no subsystems; reactions are grouped by the subsystem or pathway that their identifiers have in BiGG, VMH, KEGG or MetaCyc, so a group may be only a fragment of its pathway.

reaction | equation | compartment | EC | gene rule | PMID
UDP N acetylglucosamine diphosphorylase | N-Acetyl-D-glucosamine 1-phosphate + H+ + UTP <-> Diphosphate + UDP-N-acetyl-D-galactosamine | cytosol | 2.7.7.23 | bin_41_peg_4549 | -
Glutamine synthetase | ATP + L-Glutamate + Ammonium -> ADP + L-Glutamine + H+ + Phosphate | cytosol | 6.3.1.2 | bin_41_peg_7630 | -
Glutaminase | L-Glutamine + H2O -> L-Glutamate + Ammonium | cytosol | 1.4.1.13, 1.4.7.1, 3.5.1.2, 3.5.1.38, 4.3.3.6, 6.3.4.2, 6.3.5.2, 6.3.5.4, 6.3.5.5 | bin_41_peg_2213 or bin_41_peg_4230 or bin_41_peg_4397 or bin_41_peg_6740 | -
Glutamate dehydrogenase  NAD | L-Glutamate + H2O + Nicotinamide adenine dinucleotide <-> 2-Oxoglutarate + H+ + Nicotinamide adenine dinucleotide - reduced + Ammonium | cytosol | 1.4.1.2, 1.4.1.3, 1.4.1.4 | bin_41_peg_692 | -
Glutamate dehydrogenase (NADP) | L-Glutamate + H2O + Nicotinamide adenine dinucleotide phosphate <-> 2-Oxoglutarate + H+ + Nicotinamide adenine dinucleotide phosphate - reduced + Ammonium | cytosol | 1.4.1.13, 1.4.1.3, 1.4.1.4 | bin_41_peg_692 | -
Glutamate synthase  NADH2 | 2-Oxoglutarate + L-Glutamine + H+ + Nicotinamide adenine dinucleotide - reduced -> 2 L-Glutamate + Nicotinamide adenine dinucleotide | cytosol | 1.4.1.14 | bin_41_peg_2717 and bin_41_peg_2718 | -
Glutamate synthase (NADPH) | 2-Oxoglutarate + L-Glutamine + H+ + Nicotinamide adenine dinucleotide phosphate - reduced -> 2 L-Glutamate + Nicotinamide adenine dinucleotide phosphate | cytosol | 1.4.1.13 | bin_41_peg_6971 or (bin_41_peg_2717 and bin_41_peg_2718) | -

Subsystem: Glutamate metabolism